Path2Models BMID000000142070: Galactose metabolism
Organism: Halobacteroides halobius (strain ATCC 35273 / DSM 5150 / MD-1)
25 reactions and 20 genes.
The model assigns no subsystems; reactions are grouped by the KEGG pathway of their KEGG reaction, so a group may be only a fragment of its pathway. Arrows are two-way because the pipeline did not curate directions.

1. alpha-D-Glucose 1-phosphate 1,6-phosphomutase (MNXR34277_i), EC 5.4.2.10, 5.4.2.2, 5.4.2.5, 5.4.2.6, 5.4.2.8
   alpha-D-glucose 6-phosphate(2-) <-> alpha-D-glucose 1-phosphate(2-)  (intracellular)
   Genes: Halha_0109
   KEGG R00959

2. UTP:alpha-D-glucose-1-phosphate uridylyltransferase (MNXR37123_i), EC 2.7.7.9
   H(+) + diphosphate(3-) + UDP-D-glucose(2-) <-> H(+) + UTP (3-) + alpha-D-glucose 1-phosphate(2-)  (intracellular)
   Genes: Halha_2365
   KEGG R00289

3. UDP-glucose:alpha-D-galactose-1-phosphate uridylyltransferase (MNXR56013_i), EC 2.7.7.12
   alpha-D-galactose 1-phosphate(2-) + UDP-D-glucose(2-) <-> alpha-D-glucose 1-phosphate(2-) + UDP-alpha-D-galactose  (intracellular)
   Genes: Halha_1334 or Halha_1825
   KEGG R00955

4. UDP-glucose 4-epimerase (MNXR55998_i), EC 5.1.3.2
   UDP-D-glucose(2-) <-> UDP-alpha-D-galactose  (intracellular)
   Genes: Halha_1278 or Halha_1330 or Halha_2376 or Halha_2387
   KEGG R00291

5. UTP:alpha-D-galactose-1-phosphate uridylyltransferase (MNXR55540_i), EC 2.7.7.10
   H(+) + diphosphate(3-) + UDP-alpha-D-galactose <-> H(+) + UTP (3-) + alpha-D-galactose 1-phosphate(2-)  (intracellular)
   Genes: Halha_1334 or Halha_1825
   KEGG R00502

6. ATP:D-galactose 1-phosphotransferase (MNXR32659_i), EC 2.7.1.6
   H(+) + alpha-D-galactose 1-phosphate(2-) + ADP <-> ATP + D-galactopyranose  (intracellular)
   Genes: Halha_1331
   KEGG R01092

7. R03634 (MNXR35877_i), EC 3.2.1.22
   raffinose + D-galactopyranose <-> stachyose + H2O  (intracellular)
   Genes: Halha_1333 or Halha_2513 or Halha_2519
   KEGG R03634, R06152

8. Stachyose fructohydrolase (MNXR59507_i), EC 3.2.1.26
   stachyose + H2O <-> beta-D-fructofuranose + manninotriose  (intracellular)
   Genes: Halha_0835
   KEGG R03635, R06101

9. R05549 (MNXR59878_i), EC 3.2.1.22
   melibiose + D-galactopyranose <-> manninotriose + H2O  (intracellular)
   Genes: Halha_1333 or Halha_2513 or Halha_2519
   KEGG R05549, R06096

10. sucrose glucohydrolase (MNXR55928_i), EC 3.2.1.10, 3.2.1.20, 3.2.1.26, 3.2.1.48
   sucrose + H2O <-> beta-D-fructofuranose + D-glucopyranose  (intracellular)
   Genes: Halha_1433 or Halha_0113
   KEGG R00801, R06087

11. Raffinose fructohydrolase (MNXR55876_i), EC 3.2.1.26
   H2O + raffinose <-> melibiose + beta-D-fructofuranose  (intracellular)
   Genes: Halha_0835
   KEGG R02410, R06100

12. melibiose galactohydrolase (MNXR31035_i), EC 3.2.1.20, 3.2.1.22
   melibiose + H2O <-> D-glucopyranose + D-galactopyranose  (intracellular)
   Genes: Halha_1333 or Halha_2513 or Halha_2519
   KEGG R01101, R06091

13. Raffinose galactohydrolase (MNXR32322_i), EC 3.2.1.22
   H2O + raffinose <-> sucrose + D-galactopyranose  (intracellular)
   Genes: Halha_1333 or Halha_2513 or Halha_2519
   KEGG R01103, R06070

14. Galactosylglycerol galactohydrolase (MNXR31560_i), EC 3.2.1.22
   H2O + 3-beta-D-galactosyl-sn-glycerol <-> alditol + D-galactopyranose  (intracellular)
   Genes: Halha_1333 or Halha_2513 or Halha_2519
   KEGG R01104

15. Epimelibiose galactohydrolase (MNXR31168_i), EC 3.2.1.22
   H2O + Epimelibiose <-> D-mannopyranose + D-galactopyranose  (intracellular)
   Genes: Halha_1333 or Halha_2513 or Halha_2519
   KEGG R01329, R06142

16. Melibiitol galactohydrolase (MNXR55703_i), EC 3.2.1.22
   H2O + 1-O-β-D-glucopyranosyl-D-mannitol <-> D-glucitol + D-galactopyranose  (intracellular)
   Genes: Halha_1333 or Halha_2513 or Halha_2519
   KEGG R02926

17. 3-O-alpha-D-Galactosyl-1D-myo-inositol galactohydrolase (MNXR31508_i), EC 3.2.1.22
   H2O + alpha-D-galactosyl-(1->3)-1D-myo-inositol <-> myo-inositol + D-galactopyranose  (intracellular)
   Genes: Halha_1333 or Halha_2513 or Halha_2519
   KEGG R01194, R06093

18. Galactan galactohydrolase (MNXR59222_i), EC 3.2.1.23
   H2O + galactan <-> galactan + D-galactopyranose  (intracellular)
   Genes: Halha_0234 or Halha_1328
   KEGG R01105, R06202

19. UTP:D-Tagatose 6-phosphate 1-phosphotransferase (MNXR59464_i), EC 2.7.1.11
   2 H(+) + D-tagatose 1,6-bisphosphate + UDP <-> UTP (3-) + D-tagatofuranose 6-phosphate(2-)  (intracellular)
   Genes: Halha_0398
   KEGG R03238

20. ATP:D-tagatose-6-phosphate 1-phosphotransferase (MNXR4173_i), EC 2.7.1.11, 2.7.1.144, 2.7.1.145, 2.7.1.56
   H(+) + D-tagatose 1,6-bisphosphate + ADP <-> ATP + D-tagatofuranose 6-phosphate(2-)  (intracellular)
   Genes: Halha_0398
   KEGG R03236

21. CTP:D-Tagatose 6-phosphate 1-phosphotransferase (MNXR59463_i), EC 2.7.1.11
   2 H(+) + D-tagatose 1,6-bisphosphate + CDP <-> CTP(3-) + D-tagatofuranose 6-phosphate(2-)  (intracellular)
   Genes: Halha_0398
   KEGG R03237

22. ITP:D-Tagatose 6-phosphate 1-phosphotransferase (MNXR59465_i), EC 2.7.1.11
   2 H(+) + D-tagatose 1,6-bisphosphate + IDP <-> ITP(3-) + D-tagatofuranose 6-phosphate(2-)  (intracellular)
   Genes: Halha_0398
   KEGG R03239

23. ATP:alpha-D-glucose 6-phosphotransferase (MNXR14890_i), EC 2.7.1.1, 2.7.1.2
   H(+) + alpha-D-glucose 6-phosphate(2-) + ADP <-> ATP + alpha-D-glucose  (intracellular)
   Genes: Halha_2127
   KEGG R01786

24. alpha-D-Glucose 6-phosphate phosphohydrolase (MNXR14892_i), EC 3.1.3.9
   H2O + alpha-D-glucose 6-phosphate(2-) <-> phosphate + alpha-D-glucose  (intracellular)
   Genes: Halha_2127
   KEGG R01788

25. D-Galactonate hydro-lyase (MNXR2500_i), EC 4.2.1.6
   D-galactonate <-> 2-dehydro-3-deoxy-D-galactonate + H2O  (intracellular)
   Genes: Halha_2524
   KEGG R03033

Genes: Halha_0109, Halha_2127, Halha_2365, Halha_1333, Halha_2513, Halha_2519, Halha_0398, Halha_0835, Halha_1433, Halha_0113, Halha_1278, Halha_1330, Halha_2376, Halha_2387, Halha_1334, Halha_1825, Halha_1331, Halha_2524, Halha_0234, Halha_1328